Cardiolipin Biosynthesis CL(i-12:0/14:0/i-16:0/19:0) (SMP0231173)

Organism: Homo sapiens
Category: Metabolite Pathway / Metabolic

Summary:
Cardiolipin (CL) is an important component of the inner mitochondrial membrane where it constitutes about 20% of the total lipid composition. It is essential for the optimal function of numerous enzymes that are involved in mitochondrial energy metabolism (Wikipedia). Cardiolipin biosynthesis occurs mainly in the mitochondria, but there also exists an alternative synthesis route for CDP-diacylglycerol that takes place in the endoplasmic reticulum. This second route may supplement this pathway. All membrane-localized enzymes are coloured dark green in the image. First, dihydroxyacetone phosphate (or glycerone phosphate) from glycolysis is used by the cytosolic enzyme glycerol-3-phosphate dehydrogenase [NAD(+)] to synthesize sn-glycerol 3-phosphate. Second, the mitochondrial outer membrane enzyme glycerol-3-phosphate acyltransferase esterifies an acyl-group to the sn-1 position of sn-glycerol 3-phosphate to form 1-acyl-sn-glycerol 3-phosphate (lysophosphatidic acid or LPA). Third, the enzyme 1-acyl-sn-glycerol-3-phosphate acyltransferase converts LPA into phosphatidic acid (PA or 1,2-diacyl-sn-glycerol 3-phosphate) by esterifying an acyl-group to the sn-2 position of the glycerol backbone. PA is then transferred to the inner mitochondrial membrane to continue cardiolipin synthesis. Fourth, magnesium-dependent phosphatidate cytidylyltransferase catalyzes the conversion of PA into CDP-diacylglycerol. Fifth, CDP-diacylglycerol--glycerol-3-phosphate 3-phosphatidyltransferase synthesizes phosphatidylglycerophosphate (PGP). Sixth, phosphatidylglycerophosphatase and protein-tyrosine phosphatase dephosphorylates PGP to form phosphatidylglycerol (PG). Last, cardiolipin synthase catalyzes the synthesis of cardiolipin by transferring a phosphatidyl group from a second CDP-diacylglycerol to PG. It requires a divalent metal cation cofactor.

Proteins:
Glycerol-3-phosphate dehydrogenase [NAD(+)], cytoplasmic (GPD1, P21695); 1-Acyl-sn-glycerol-3-phosphate acyltransferase epsilon (AGPAT5, Q9NUQ2); Phosphatidate cytidylyltransferase 2 (CDS2, O95674); CDP-diacylglycerol--glycerol-3-phosphate 3-phosphatidyltransferase, mitochondrial (PGS1, Q32NB8); Phosphatidylglycerophosphatase and protein-tyrosine phosphatase 1 (PTPMT1, Q8WUK0); Cardiolipin synthase (CRLS1, Q9UJA2)

Metabolites:
Cytidine monophosphate; Cytidine triphosphate; Dihydroxyacetone phosphate; Glycerol 3-phosphate; Isododecanoyl-CoA; LysoPA(i-12:0/0:0); NAD; NADH; PG(16:0/16:0); Tetradecanoyl-CoA 

Reactions among these elements:
1. Dihydroxyacetone phosphate + NADH => Glycerol 3-phosphate + NAD; enzyme: Glycerol-3-phosphate dehydrogenase [NAD(+)], cytoplasmic (GPD1)
2. Isododecanoyl-CoA + Glycerol 3-phosphate => Coenzyme A + LysoPA(i-12:0/0:0); enzyme: Glycerol-3-phosphate acyltransferase (GPAM)

References:
PMID 16678169, PMID 21173190, PMID 22409430, PMID 18238778, PMID 24549054, PMID 7772607, PMID 14702039, PMID 17974005